One subsystem of AGORA2 Desulfitobacterium hafniense PCP 1, a genome-scale metabolic model of Desulfitobacterium hafniense PCP 1, version 2.01: 11 reactions and 13 genes.

1. 3-deoxy-D-arabino-heptulosonate 7-phosphate synthetase, EC 4.1.2.15
   D-Erythrose 4-phosphate + H2O + Phosphoenolpyruvate -> 2-Dehydro-3-deoxy-D-arabino-heptonate 7-phosphate + phosphate  (cytosol)
   Genes: unknown gene and (A37Y_RS0113450 or A37Y_RS0118195) and A37Y_RS0123915

2. 3-dehydroquinate synthase, EC 4.2.3.4
   2-Dehydro-3-deoxy-D-arabino-heptonate 7-phosphate -> 3-Dehydroquinate + phosphate  (cytosol)
   Genes: A37Y_RS0117540

3. 3-dehydroquinate dehydratase, irreversible, EC 4.2.1.10
   3-Dehydroquinate -> 3-Dehydroshikimate + H2O  (cytosol)
   Genes: A37Y_RS0117600

4. shikimate dehydrogenase, EC 1.1.1.25
   3-Dehydroshikimate + H+ + NADPH <-> NADP+ + Shikimate  (cytosol)
   Genes: A37Y_RS0117520

5. shikimate kinase, EC 2.7.1.71
   ATP + Shikimate -> ADP + H+ + Shikimate 5-phosphate  (cytosol)
   Genes: A37Y_RS0117535

6. 3-phosphoshikimate 1-carboxyvinyltransferase, EC 2.5.1.19
   Phosphoenolpyruvate + Shikimate 5-phosphate <-> 5-O-(1-Carboxyvinyl)-3-phosphoshikimate + phosphate  (cytosol)
   Genes: A37Y_RS0118205

7. chorismate synthase, EC 4.2.3.5
   5-O-(1-Carboxyvinyl)-3-phosphoshikimate -> chorismate + phosphate  (cytosol)
   Genes: A37Y_RS0117530

8. chorismate mutase, EC 5.4.99.5
   chorismate -> Prephenate  (cytosol)
   Genes: A37Y_RS0118190

9. L-arogenate:2-oxoglutarate aminotransferase, EC 2.6.1.57
   L-Arogenate + Oxaloacetate <-> L-aspartate + Prephenate  (cytosol)
   Genes: A37Y_RS0123025

10. prephenate dehydratase, EC 4.2.1.51
   H+ + Prephenate -> CO2 + H2O + keto-phenylpyruvate  (cytosol)
   Genes: A37Y_RS0108355

11. Phenylalanine Transaminase, EC 2.6.1.1, 2.6.1.42, 2.6.1.5, 2.6.1.57, 2.6.1.58, 2.6.1.9
   2-Oxoglutarate + L-phenylalanine <-> L-glutamate + keto-phenylpyruvate  (cytosol)
   Genes: A37Y_RS0123025 or (A37Y_RS0100025 and unknown gene)

Subsystem: Phenylalanine metabolism